Gut microbiome atlas model msp_0689, a genome-scale metabolic model of Clostridiales bacterium UBA1701 / Clostridia bacterium CIM:MAG 26 (metagenomic species pangenome msp_0689): subsystems with one or two reactions
The model file names no subsystems; reactions are grouped by the subsystem or pathway that their identifiers have in BiGG, VMH, KEGG or MetaCyc, so a group may be only a fragment of its pathway.

(aminomethyl)phosphonate degradation
1. Pyrophosphate phosphohydrolase (rxn00001), EC 3.6.1.1
   H2O + PPi -> 2 Phosphate + 2 H+  (cytosol)

pyruvate fermentation to acetate and lactate I
1. pyruvate:NAD+ 2-oxidoreductase (CoA-acetylating) (rxn00154), EC 1.2.4.1, 1.8.1.4, 2.3.1.12, 1.2.1.51
   NAD + CoA + Pyruvate -> NADH + CO2 + Acetyl-CoA  (cytosol)

superoxide radicals degradation
1. Superoxide:superoxide oxidoreductase (rxn00206), EC 1.15.1.1
   2 O2- -> O2 + H2O2  (cytosol)

D-Alanine metabolism
1. L-Alanine racemase (rxn00283), EC 5.1.1.1
   L-Alanine <-> D-Alanine  (cytosol)
2. D-AlanineD-Alanine ligase (ADP-forming) (rxn00851), EC 6.3.2.4
   ATP + 2 D-Alanine -> ADP + Phosphate + H+ + Ala-Ala  (cytosol)

Glutathione metabolism
1. glutathione hydralase (periplasmic) (rxn00350), EC 2.3.2.2, 3.4.11.4
   H2O + GSH <-> L-Glutamate + Cys-Gly  (cytosol)
2. membrane alanyl aminopeptidase (rxn00650), EC 3.4.11.2, 3.4.11.1, 3.4.11.23, 3.4.13.3
   H2O + Cys-Gly <-> Glycine + L-Cysteine  (cytosol)

S-methyl-5-thio-alpha-D-ribose 1-phosphate degradation II
1. O-Acetyl-L-homoserine acetate-lyase (adding methanethiol) (rxn00453), EC 2.5.1.49, 4.2.99.10
   MTTL + O-Acetyl-L-homoserine -> Acetate + L-Methionine + H+  (cytosol)

Inositol phosphate metabolism
1. myo-Inositol 1-phosphate phosphahydrolase (rxn00881), EC 3.1.3.25
   H2O + Inositol 1-phosphate -> Phosphate + H+ + L-Inositol  (cytosol)
2. myo-Inositol 4-phosphate phosphahydrolase (rxn00882), EC 3.1.3.25
   H2O + Inositol 4-phosphate -> Phosphate + H+ + L-Inositol  (cytosol)

Toluene degradation
1. 4-hydroxybenzaldehyde:NAD+ oxidoreductase (rxn00957), EC 1.2.1.28, 1.2.1.64, 1.2.1.67
   H2O + NAD + p-Hydroxybenzaldehyde -> NADH + 2 H+ + 4-Hydroxybenzoate  (cytosol)

succinoglycan biosynthesis
1. UDP galactose:undecaprenyl-phosphate galactose phosphotransferase (rxn01119), EC 2.7.8.6
   UDP-galactose + Undecaprenylphosphate <-> UMP + alpha-D-Galactosyl-diphosphoundecaprenol  (cytosol)

4-hydroxyphenylacetate degradation
1. 4-hydroxy-2-oxo-heptandioate succinate semialdehyde-lyase (rxn01202), EC 4.1.2.-
   4-Hydroxy-2-ketopimelate <-> Pyruvate + 4-Oxobutanoate  (cytosol)

L-idonate degradation
1. D-Gluconate:NAD+ 5-oxidoreductase (rxn01276), EC 1.1.1.69
   NADH + H+ + 5-Dehydrogluconate -> NAD + GLCN  (cytosol)
2. D-Gluconate:NADP+ 5-oxidoreductase (rxn01278), EC 1.1.1.69
   NADPH + H+ + 5-Dehydrogluconate -> NADP + GLCN  (cytosol)

sedoheptulose bisphosphate bypass
1. ATP:Sedoheptulose 7-phosphate 1-phosphotransferase (rxn01343), EC 2.7.1.11
   ATP + Sedoheptulose7-phosphate -> ADP + Sedoheptulose 1,7-bisphosphate  (cytosol)

L-lysine biosynthesis I
1. L-Aspartate-4-semialdehyde hydro-lyase (adding pyruvate and (rxn01644), EC 4.2.1.52
   Pyruvate + L-Aspartate4-semialdehyde -> 2 H2O + H+ + Dihydrodipicolinate  (cytosol)

C5-Branched dibasic acid metabolism
1. Succinyl-CoA:citramalate CoA-transferase (rxn01734), EC 2.8.3.7
   Succinyl-CoA + Itaconate <-> Succinate + Itaconyl-CoA  (cytosol)

arachidonate metabolites biosynthesis
1. (5Z,13E)-(15S)-11alpha,15-Dihydroxy-9-oxoprost-13-enoate:NAD+15- (rxn01880), EC 1.1.1.141
   NADH + H+ + (5Z,13E)-11alpha-Hydroxy-9,15-dioxoprost-13-enoate -> NAD + Dinoprostone  (cytosol)

Arachidonic acid metabolism
1. (5Z,13E)-(15S)-9alpha,11alpha,15-Trihydroxyprosta-5,13- (rxn01941), EC 1.1.1.196, 1.1.1.141
   NADH + H+ + 15-Keto-PGF2a -> NAD + PGF2a  (cytosol)

glycocholate metabolism (bacteria)
1. 3alpha,7alpha,12alpha-Trihydroxy-5beta-cholanate:NAD+ (rxn02012), EC 1.1.1.159
   NADH + H+ + 3alpha,12alpha-Dihydroxy-7-oxo-5beta-cholanate -> NAD + Cholate  (cytosol)

Histidine metabolism
1. L-Histidinol-phosphate phosphohydrolase (rxn02160), EC 3.1.3.15
   H2O + L-histidinol-phosphate -> Phosphate + H+ + L-Histidinol  (cytosol)
2. Imidazole acetaldehyde:NAD+ oxidoreductase (rxn02853), EC 1.2.1.3
   H2O + NAD + Imidazole acetaldehyde -> NADH + 2 H+ + 4-Imidazoleacetate  (cytosol)

superpathway of seleno-compound metabolism
1. O3-Acetyl-L-serine acetate-lyase (adding hydrogen sulfide) (rxn02571), EC 2.5.1.47
   O-Acetyl-L-serine + Selenide <-> Acetate + H+ + Selenocysteine  (cytosol)

Caprolactam degradation
1. epsilon-Caprolactone lactonohydrolase (rxn02663), EC 3.1.1.17
   H2O + 2-Oxepanone -> H+ + 6-Hydroxyhexanoate  (cytosol)

Steroid hormone biosynthesis
1. Estrone 3-sulfate sulfohydrolase (rxn02798), EC 3.1.6.1
   H2O + Estrone 3-sulfate -> Sulfate + H+ + Estrone  (cytosol)

D-Arginine and D-ornithine metabolism
1. D-threo-2,4-diaminopentanoate:NADP+ oxidoreductase(phosphorylating) (rxn02931), EC 1.2.1.12, 1.4.1.12
   H2O + NADP + 2,4-Diaminopentanoate <-> NADPH + NH3 + H+ + 2-Amino-4-oxopentanoate  (cytosol)

lactose degradation II
1. 3-Ketolactose galactohydrolase (rxn03273), EC 3.2.1.23
   H2O + 3-Ketolactose -> beta-D-Glucose + 3-Keto-beta-D-galactose  (cytosol)

Phenylpropanoid biosynthesis
1. beta-D-Glucosyl-2-coumarinate glucohydrolase (rxn03402), EC 3.2.1.21
   H2O + beta-D-Glucosyl-2-coumarinate -> D-Glucose + 2-Coumarinate  (cytosol)

N-methyl-Δ1-pyrrolinium cation biosynthesis
1. rxn03639, EC 1.4.3.6, 1.4.3.21
   H2O + O2 + N-Methylputrescine -> NH3 + H2O2 + 4-Methylaminobutanal  (cytosol)

Styrene degradation
1. 2-Hydroxy-6-oxoocta-2,4,7-trienoate formylhydrolase (rxn03663), EC 3.7.1.9
   H2O + 2-Hydroxy-6-oxoocta-2,4,7-trienoate -> H+ + Acrylate + Oxopent-4-enoate  (cytosol)
2. phenylacetonitrile aminohydrolase (rxn07645), EC 3.5.5.1
   NH3 + PACT -> 2 H2O + H+ + Benzyl cyanide  (cytosol)

Ethylbenzene degradation
1. 2-Hydroxy-6-oxo-octa-2,4-dienoate acylhydrolase (rxn03667), EC 3.7.1.-
   H2O + 2-Hydroxy-6-oxo-octa-2,4-dienoate -> H+ + Propionate + Oxopent-4-enoate  (cytosol)

poly(ribitol phosphate) wall teichoic acid biosynthesis I (B. subtilis)
1. UDP-N-acetyl-D-mannosamine:N-acetyl-beta-D- (rxn03852), EC 2.4.1.187
   UDP-N-acetyl-D-mannosamine + Undecaprenyl diphospho N-acetyl-glucosamine <-> UDP + N-Acetyl-beta-D-mannosaminyl-1,4-N-acetyl-D- glucosaminyldiphosphoundecaprenol  (cytosol)

Butirosin and neomycin biosynthesis
1. FMNH2:NAD+ oxidoreductase (rxn03974), EC 1.5.1.29
   NADH + FMN + H+ -> NAD + FMNH2  (cytosol)
2. FMNH2:NADP+ oxidoreductase (rxn03975), EC 1.5.1.29
   NADPH + FMN + H+ -> NADP + FMNH2  (cytosol)

Xylene degradation
1. 2-Hydroxy-5-methyl-cis,cis-muconic-semialdehyde formylhydrolase (rxn04096), EC 3.7.1.9
   H2O + 2-Hydroxy-5-methyl-cis,cis-muconic semialdehyde -> Formate + H+ + 2-Hydroxy-cis-hex-2,4-dienoate  (cytosol)

Limonene and pinene degradation
1. Aldehyde:NAD+ oxidoreductase (rxn04234), EC 1.2.1.3
   H2O + NAD + Perillaldehyde -> NADH + 2 H+ + Perillic acid  (cytosol)
2. 4-isopropenyl-7-methyloxepan-2-one lactonohydrolase (rxn14136), EC 3.1.1.83
   H2O + (4S,7R)-4-Isopropenyl-7-methyl-2-oxo-oxepanone -> (3S)-6-Hydroxy-3-isopropenyl-heptanoate  (cytosol)

Biosynthesis of ansamycins
1. sedoheptulose-7-phosphate:D-glyceraldehyde-3-phosphate (rxn04443), EC 2.2.1.1
   ribose-5-phosphate + Aminofructose 6-phosphate -> Sedoheptulose7-phosphate + Iminoerythrose 4-phosphate  (cytosol)

kojibiose degradation
1. 2-alpha-D-glucosyl-D-glucose:phosphate beta-D-glucosyltransferase (rxn05025), EC 2.4.1.230
   Phosphate + H+ + 2-alpha-D-Glucosyl-D-glucose <-> D-Glucose + beta-D-Glucose 1-phosphate  (cytosol)

oxalate degradation II
1. formyl-CoA:oxalate CoA-transferase (rxn05044), EC 2.8.3.16
   Oxalate + Formyl-CoA <-> Formate + Oxalyl-CoA  (cytosol)

long-chain fatty acid activation
1. fatty-acid--CoA ligase (tetradecanoate) (rxn05736), EC 6.2.1.3
   ATP + CoA + H+ + Myristic acid -> PPi + AMP + Myristoyl-CoA  (cytosol)

N-Glycan biosynthesis
1. GDPmannose:dolichyl-phosphate O-beta-D-mannosyltransferase (rxn05918), EC 2.4.1.83
   GDP-mannose + Dolichyl phosphate <-> GDP + Dolichyl phosphate D-mannose  (cytosol)

S-adenosyl-L-methionine cycle I
1. S-(5-deoxy-D-ribos-5-yl)-L-homocysteine homocysteine-lyase (rxn05958), EC 4.4.1.21
   S-Ribosylhomocysteine -> Homocysteine + 4-5-dihydroxy-2-3-pentanedione  (cytosol)

Ether lipid metabolism
1. Acetyl-CoA:1-alkyl-sn-glycero-3-phosphate 2-O-acetyltransferase (rxn06664), EC 2.3.1.51
   Acyl-CoA + 1-Alkyl-sn-glycero-3-phosphate -> CoA + 2-Acyl-1-alkyl-sn-glycero-3-phosphate  (cytosol)

Penicillin and cephalosporin biosynthesis
1. Penicillin hydrolase (rxn07099), EC 3.5.2.6
   H2O + Penam -> H+ + Penicilloic acid  (cytosol)

UREA CYCLE
1. rxn07456, EC 6.3.5.5
   2 ATP + NH3 + H2CO3 -> 2 ADP + Phosphate + H+ + Carbamoylphosphate  (cytosol)

vancomycin resistance I
1. D-Ala-D-Ala dipeptidase (rxn07466), EC 3.4.13.22, 3.4.17.14
   H2O + Ala-Ala <-> 2 D-Alanine  (cytosol)

Biosynthesis of unsaturated fatty acids
1. rxn07573, EC 1.1.1.-
   NADPH + H+ + 3-Oxostearoyl-CoA -> NADP + 3-Hydroxystearoyl-CoA  (cytosol)

enterobacterial common antigen biosynthesis
1. UDP-N-acetylglucosamine:undecaprenylphosphate N-acetylglucosamine -1-phosphate transferase (rxn08040), EC 2.7.8.33
   UDP-N-acetylglucosamine + Undecaprenylphosphate <-> UMP + Undecaprenyl diphospho N-acetyl-glucosamine  (cytosol)

superpathway of fatty acid biosynthesis II (plant)
1. fatty-acyl-ACP hydrolase (rxn08436), EC 3.1.2.14
   H2O + Palmitoyl-ACP -> H+ + Palmitate + ACP  (cytosol)

spermine and spermidine degradation I
1. Spermidine acetyltransferase (rxn09264), EC 2.3.1.57
   Acetyl-CoA + Spermidine -> CoA + H+ + N1-Acetylspermidine  (cytosol)

superpathway of phospholipid biosynthesis I (bacteria)
1. stearoyl-glycerol-3-phosphate O-acyltransferase (rxn10204), EC 2.3.1.15
   Glycerol-3-phosphate + strcoa -> CoA + 1-octadecanoyl-sn-glycerol 3-phosphate  (cytosol)

Flavone and flavonol biosynthesis
1. beta-D-glucuronoside glucuronosohydrolase (rxn11513), EC 3.2.1.31
   H2O + Luteolin 7-O-[beta-D-glucuronosyl-(1->2)-beta-D-glucuronide]-4'-O-beta-D- glucuronide -> Glucuronate + Luteolin 7-O-beta-D-diglucuronide  (cytosol)

Retinol metabolism
1. retinol: NADP+ oxidoreductase (rxn11890), EC 1.1.1.-, 1.1.1.300
   NADPH + H+ + Retinal -> NADP + Retinol  (cytosol)

Lipoic acid metabolism
1. protein N6-(octanoyl)lysine:sulfur sulfurtransferase (rxn14033), EC 2.8.1.8
   2 S-Adenosyl-L-methionine + 2 S + Protein N6-(octanoyl)lysine -> 2 L-Methionine + 2 5'-Deoxyadenosine + Protein N6-(lipoyl)lysine  (cytosol)

Phosphonate and phosphinate metabolism
1. acetyl-CoA:demethylphosphinothricin N-acetyltransferase (rxn14043), EC 2.3.1.-, 2.3.1.183
   Acetyl-CoA + Demethylphosphinothricin <-> CoA + N-Adpt  (cytosol)

ATP biosynthesis
1. ATP synthase (four protons for one ATP) (periplasm) (rxn08173), EC 3.6.3.14, 7.1.2.2
   ADP [cytosol] + Phosphate [cytosol] + 4 H+ [extracellularC] -> H2O [cytosol] + ATP [cytosol] + 3 H+ [cytosol]

L-leucine degradation I
1. 4-Methyl-2-oxopentanoate:NAD+ oxidoreductase (rxn01207_1), EC 1.2.1.25
   ADP + Phosphate + Isovaleryl-CoA -> ATP + CoA + Isovaleric acid  (cytosol)